SRR9220554.asm1 (Gibbons-Lab/2021_microbiome_course_data): Threonine and Lysine Metabolism
Organism: an organism or community that the file does not name
16 reactions and 21 genes.
The model file names no subsystems; reactions are grouped by the subsystem or pathway that their identifiers have in BiGG, VMH, KEGG or MetaCyc, so a group may be only a fragment of its pathway.

1. Aspartate kinase (ASPK), EC 2.7.2.4
   L-Aspartate + ATP ⇌ 4-Phospho-L-aspartate + ADP  (cytosol)
   Genes: k141_10_2 or k141_23_527
   Rhea 23776, 23777; KEGG R00480; MetaNetX MNXR96085

2. Aspartate-semialdehyde dehydrogenase (ASAD), EC 1.2.1.11
   L-Aspartate 4-semialdehyde + NADP+ + Phosphate ⇌ 4-Phospho-L-aspartate + H+ + NADPH  (cytosol)
   Genes: k141_23_525
   Rhea 24284, 24285; KEGG R02291; MetaNetX MNXR96039

3. L-allo-threonine dehydrogenase (ATHRDHr), EC 1.1.1.381
   L-Allo-threonine + NADP+ ⇌ L-2-Amino-3-oxobutanoate + H+ + NADPH  (cytosol)
   Rhea 30055, 30056; KEGG R10851; MetaNetX MNXR96121

4. Homoserine dehydrogenase (NADPH) (HSDy), EC 1.1.1.3
   L-Homoserine + NADP+ ⇌ L-Aspartate 4-semialdehyde + H+ + NADPH  (cytosol)
   Genes: k141_11_101 or k141_23_527
   Rhea 15761, 15762; KEGG R01775; MetaNetX MNXR100734

5. Dihydrodipicolinate synthase (DHDPS)
   L-Aspartate 4-semialdehyde + Pyruvate → 2,3-Dihydrodipicolinate + 2 H2O + H+  (cytosol)
   Genes: k141_10_23
   Rhea 14845, 14846; MetaNetX MNXR125801

6. Dihydrodipicolinate reductase (NADPH) (DHDPRy), EC 1.3.1.26
   2,3-Dihydrodipicolinate + H+ + NADPH → NADP+ + 2,3,4,5-Tetrahydrodipicolinate  (cytosol)
   Genes: k141_10_20
   MetaNetX MNXR134418

7. Tetrahydrodipicolinate succinylase (THDPS), EC 2.3.1.117
   H2O + Succinyl-CoA + 2,3,4,5-Tetrahydrodipicolinate → CoA + N-Succinyl-2-L-amino-6-oxoheptanedioate  (cytosol)
   Genes: k141_23_183
   Rhea 17325, 17326; KEGG R04365; MetaNetX MNXR104806

8. Succinyldiaminopimelate transaminase (SDPTA), EC 2.6.1.17
   2-Oxoglutarate + N-Succinyl-LL-2,6-diaminoheptanedioate ⇌ L-Glutamate + N-Succinyl-2-L-amino-6-oxoheptanedioate  (cytosol)
   Genes: k141_22_183 or k141_22_380 or k141_23_138 or k141_23_282 or k141_23_417 or k141_23_464
   Rhea 11960, 11961; KEGG R04475; MetaNetX MNXR104301

9. Homoserine kinase (HSK), EC 2.7.1.39
   ATP + L-Homoserine → ADP + H+ + O-Phospho-L-homoserine  (cytosol)
   Genes: k141_11_100
   Rhea 13985, 13986; KEGG R01771; MetaNetX MNXR100737

10. Threonine synthase (THRS), EC 4.2.3.1
   H2O + O-Phospho-L-homoserine → Phosphate + L-Threonine  (cytosol)
   Genes: k141_22_149
   Rhea 10840, 10841; KEGG R01466; MetaNetX MNXR104846

11. Threonine aldolase (THRA), EC 4.1.2.48, 4.1.2.5
   L-Threonine → Acetaldehyde + Glycine  (cytosol)
   Genes: k141_22_148 or k141_23_108
   Rhea 19625, 19626; KEGG R00751; MetaNetX MNXR104833

12. Phospho-L-threonine phosphatase (periplasmic) (PTHRpp), EC 3.1.3
   H2O + L-Threonine O-3-phosphate → Phosphate + L-Threonine  (periplasm)
   Genes: k141_19_21
   Rhea 30579, 30580; MetaNetX MNXR103332

13. Succinyl-diaminopimelate desuccinylase (SDPDS), EC 3.5.1.18
   H2O + N-Succinyl-LL-2,6-diaminoheptanedioate → LL-2,6-Diaminoheptanedioate + Succinate  (cytosol)
   Genes: k141_23_423
   Rhea 22608, 22609; KEGG R02734; MetaNetX MNXR104300

14. Diaminopimelate epimerase (DAPE), EC 5.1.1.7
   LL-2,6-Diaminoheptanedioate ⇌ Meso-2,6-Diaminoheptanedioate  (cytosol)
   Genes: k141_22_427
   Rhea 15393, 15394; KEGG R02735; MetaNetX MNXR97143

15. Diaminopimelate decarboxylase (DAPDC), EC 4.1.1.20
   Meso-2,6-Diaminoheptanedioate + H+ → CO2 + L-Lysine  (cytosol)
   Genes: k141_11_102
   Rhea 15101, 15102; KEGG R00451; MetaNetX MNXR97141

16. L-allo-Threonine Aldolase (THRA2)
   L-Allo-threonine → Acetaldehyde + Glycine  (cytosol)
   Genes: k141_22_148